superpathway of chorismate metabolism in an organism or community that the file does not name
Subsystem of bin12.mdl (vicru93/Community-scale-metabolic-modelling-in-AD), a genome-scale metabolic model of an organism or community that the file does not name. It holds 4 reactions and 3 genes.
The model file names no subsystems; reactions are grouped by the subsystem or pathway that their identifiers have in BiGG, VMH, KEGG or MetaCyc, so a group may be only a fragment of its pathway.

reaction | equation | compartment | EC | gene rule | PMID
1,4-dihydroxy-2-naphthoate octaprenyltransferase | 1-4-Dihydroxy-2-naphthoate + Farnesylfarnesylgeraniol → CO2 + PPi + 2-Demethylmenaquinol 8 | cytosol | 2.5.1.74 | bin12.fa_assembly.RAST.CDS.1344_mRNA and bin12.fa_assembly.RAST.CDS.1344 | -
GTP 7,8-8,9-dihydrolase | H2O + GTP → Formate + H+ + 7,8-Dihydroneopterin 3'-triphosphate | cytosol | 3.5.4.16 | bin12.fa_assembly.RAST.CDS.901 | -
5-demethylubiquinone-8 methyltransferase | 2-Octaprenyl-3-methyl-5-hydroxy-6-methoxy-1,4-benzoquinol + S-Adenosyl-L-methionine → S-Adenosyl-homocysteine + H+ + Ubiquinol-8 | cytosol | 2.1.1.64 | - | -
2-Octaprenyl-6-methoxy-benzoquinol methylase | S-Adenosyl-L-methionine + 2-Octaprenyl-6-methoxy-1,4-benzoquinol → S-Adenosyl-homocysteine + H+ + 2-Octaprenyl3-methyl-6-methoxy- 1,4-benzoquinol | cytosol | 2.1.1.201 | - | -